Cysteine and methionine metabolism in an organism or community that the file does not name
Subsystem of Model Exported from COBRA Toolbox (emilpaulitz/PCM), a genome-scale metabolic model of an organism or community that the file does not name. It holds 24 reactions and 16 genes.

- Adenosine 5-triphosphate + Aspartate -> Adenosine 5-diphosphate + Aspartyl-4-phosphate in the chloroplast. ATP:L-aspartate 4-phosphotransferase (EC 2.7.2.4), encoded by ATSah_0_1G37900 or ATSah_0_3G11090 or ATSah_0_4G27750 or ATSah_0_5G21110.
- NADP+ + Orthophosphate + Aspartate 4-semialdehyde <-> NADPH + H+, proton + Aspartyl-4-phosphate in the chloroplast. L-Aspartate-4-semialdehyde:NADP+ oxidoreductase (phosphorylating) (EC 1.2.1.11), no gene assigned.
- alpha-Ketoglutarate, 2-Oxoglutarate + H+, proton + Cysteine <-> Glutamate + Mercaptopyruvate in the chloroplast. L-Cysteine:2-oxoglutarate aminotransferase (EC 2.6.1.1), encoded by ATSah_0_2G23330 or ATSah_0_4G40260.
- alpha-Ketoglutarate, 2-Oxoglutarate + O-Phosphoserine <-> Glutamate + 3-Phosphohydroxypyruvate in the chloroplast. 3-Phosphoserine:2-oxoglutarate aminotransferase (EC 2.6.1.52), encoded by ATSah_0_2G19770 or ATSah_0_4G43890.
- NAD+ + 3-Phosphoglycerate <-> NADH + H+, proton + 3-Phosphohydroxypyruvate in the chloroplast. 3-Phospho-D-glycerate:NAD+ 2-oxidoreductase (EC 1.1.1.95), encoded by ATSah_0_1G26390 or ATSah_0_3G28640 or ATSah_0_4G42510.
- NAD+ + Homoserine <-> NADH + H+, proton + Aspartate 4-semialdehyde in the chloroplast. L-Homoserine:NAD+ oxidoreductase (EC 1.1.1.3), encoded by ATSah_0_1G37900 or ATSah_0_4G27750.
- NADP+ + Homoserine <-> NADPH + H+, proton + Aspartate 4-semialdehyde in the chloroplast. L-homoserine:NADP+ oxidoreductase (EC 1.1.1.3), encoded by ATSah_0_1G37900 or ATSah_0_4G27750.
- H+, proton + Hydrosulfide + O-Phosphoserine -> Orthophosphate + Cysteine in the chloroplast. O-phospho-L-serine:hydrogen-sulfide 2-amino-2-carboxyethyltransferase (EC 2.5.1.47), encoded by ATSah_0_2G43920.
- Cysteine + O-Phosphohomoserine -> Orthophosphate + Cystathionine in the chloroplast. CTH synthase (EC 2.5.1.48), encoded by ATSah_0_3G10130.
- Cysteine + O-Succinyl-L-homoserine <-> Cystathionine + Succinate in the chloroplast. O-succinyl-L-homoserine succinate-lyase (adding cysteine) (EC 2.5.1.48), no gene assigned. Imported from aragem model, gpr from Uniprot
- Serine + Homocysteine <-> H2O, water + Cystathionine in the chloroplast. L-serine hydro-lyase (adding homocysteine; L-cystathionine-forming) (EC 4.2.1.22), no gene assigned. Evidence and GPR from Uniprot or BRENDA
- H2O, water + D-Cysteine -> Ammonia + Pyruvate + H+, proton + Hydrosulfide in the chloroplast. D-cysteine sulfide-lyase (deaminating; pyruvate-forming) (EC 4.4.1.15), no gene assigned. Imported from aragem model, gpr from Uniprot
- H+, proton + Hydrosulfide + O-Succinyl-L-homoserine -> Homocysteine + Succinate in the chloroplast. O4-succinyl-L-homoserine:hydrogen sulfide S-(3-amino-3-carboxypropyl)transferase; (EC 2.5.1.48), no gene assigned. Imported from aragem model, gpr from Uniprot
- Homocysteine + 5-Methyltetrahydropteroyltri-L-glutamate -> L-Methionine + Tetrahydropteroyltri-L-glutamate in the chloroplast. 5-Methyltetrahydropteroyltri-L-glutamate:L-homocysteine S-methyltransferase (EC 2.1.1.14), encoded by ATSah_0_5G28340.
- H2O, water + Adenosine 5-triphosphate + L-Methionine -> Orthophosphate + Diphosphate, Pyrophosphate + S-Adenosylmethionine in the chloroplast. ATP:L-methionine S-adenosyltransferase (EC 2.5.1.6), no gene assigned. Evidence and GPR from Uniprot or BRENDA
- H+, proton + Homoserine + Succinyl-CoA <-> CoA + O-Succinyl-L-homoserine in the chloroplast. succinyl-CoA:L-homoserine O-succinyltransferase (EC 2.3.1.46), no gene assigned.
- H2O, water + O-Succinyl-L-homoserine -> Ammonia + 2-Oxobutanoate + Succinate in the chloroplast. O-succinyl-L-homoserine succinate-lyase (deaminating; 2-oxobutanoate-forming) (EC 2.5.1.48), no gene assigned. Imported from aragem model, gpr from Uniprot
- Hydrosulfide + O-Acetyl-L-serine -> Acetate + Cysteine in the chloroplast. O3-acetyl-L-serine:hydrogen-sulfide 2-amino-2-carboxyethyltransferase; (EC 2.5.1.47), encoded by ATSah_0_2G43920.
- Cysteine -> D-Cysteine in the chloroplast. cysteine racemase (EC 5.1.1.10), no gene assigned. Evidence and GPR from Uniprot or BRENDA
- H2O, water + Adenosylhomocysteine -> Homocysteine + Adenosine in the chloroplast. S-adenosyl-L-homocysteine hydrolase (EC 3.13.2.1), no gene assigned. Evidence and GPR from Uniprot or BRENDA
- Mercaptopyruvate + Thioredoxin -> Pyruvate + 2 H+, proton + Hydrosulfide + Thioredoxin disulfide in the chloroplast. 3-mercaptopyruvate:sulfide sulfurtransferase (EC 2.8.1.2), no gene assigned. Evidence and GPR from Uniprot or BRENDA
- Adenosine 5-triphosphate + Homoserine -> Adenosine 5-diphosphate + H+, proton + O-Phosphohomoserine in the chloroplast. H-Ser kinase (EC 2.7.1.39), encoded by ATSah_0_2G18750.
- O-Acetyl-L-serine + Thiosulfate -> Acetate + H+, proton + S-Sulfo-L-cysteine in the chloroplast. O-acetyl-L-serine:thiosulfate 2-amino-2-carboxyethyltransferase (EC 2.5.1.144), encoded by At3g03630. Imported from aragem model, gpr from Uniprot
- Serine -> H2O, water + Dehydroalanine in the chloroplast. L-serine hydro-lyase (EC 4.3.1.17), no gene assigned. Evidence and GPR from Uniprot or BRENDA